AGORA2 Bacteroides sp 9 1 42FAA: Thiamine metabolism
Organism: Bacteroides sp 9 1 42FAA
11 reactions and 15 genes.

- 5-amino-1-(5-phospho-D-ribosyl)imidazole + Water → 4-Amino-5-hydroxymethyl-2-methylpyrimidine + glycolaldehyde + 0.5 O2 + hydrogenphosphate in the cytosol. 4-amino-5-hydroxymethyl-2-methylpyrimidine synthetase, encoded by 457395.6.peg.2558.
- 4-Amino-5-hydroxymethyl-2-methylpyrimidine + ATP → 4-Amino-2-methyl-5-phosphomethylpyrimidine + ADP + proton in the cytosol. hydroxymethylpyrimidine kinase (ATP) (EC 2.7.1.49), encoded by 457395.6.peg.265.
- 4-Amino-2-methyl-5-phosphomethylpyrimidine + ATP → 2-Methyl-4-amino-5-hydroxymethylpyrimidine diphosphate + ADP in the cytosol. phosphomethylpyrimidine kinase (EC 2.7.4.7), encoded by 457395.6.265_18.peg.
- 2-Methyl-4-amino-5-hydroxymethylpyrimidine diphosphate + 4-Methyl-5-(2-phosphoethyl)-thiazole + proton → Diphosphate + Thiamin monophosphate in the cytosol. thiamine-phosphate diphosphorylase (EC 2.5.1.3), encoded by 457395.6.peg.2551 or 457395.6.peg.2560.
- ATP + Thiamin monophosphate → ADP + Thiamine diphosphate in the cytosol. thiamine-phosphate kinase (EC 2.7.4.16), encoded by 457395.6.peg.4300.
- 2-Methyl-4-amino-5-hydroxymethylpyrimidine diphosphate + 4-Methyl-5-[2-(phosphonooxy)ethyl]-1,3-thiazole-2-carboxylate + 2 proton ⇌ Carbon dioxide + Diphosphate + Thiamin monophosphate in the cytosol. Thiamine-phosphate diphosphorylase, encoded by 457395.6.2560_5.peg.
- 5-amino-1-(5-phospho-D-ribosyl)imidazole + Water + Nicotinamide adenine dinucleotide → 4-Amino-2-methyl-5-phosphomethylpyrimidine + 2 Formate + 3 proton + Nicotinamide adenine dinucleotide - reduced in the cytosol. 4-amino-2-methyl-5-phosphomethylpyrimidine synthetase, encoded by 457395.6.peg.2558.
- 5-amino-1-(5-phospho-D-ribosyl)imidazole + S-Adenosyl-L-methionine → 4-Amino-2-methyl-5-phosphomethylpyrimidine + carbon monoxide + 5-Deoxyadenosine + Formate + 2 proton + L-methionine in the cytosol. 4-amino-2-methyl-5-phosphomethylpyrimidine synthetase, encoded by 457395.6.2558_16.peg.
- 1-deoxy-D-xylulose 5-phosphate + Iminoglycine + Thiocarboxy-[ThiS protein] ⇌ 2-[(2R,5Z)-2-Carboxy-4-methylthiazol-5(2H)-ylidene]ethyl phosphate + 2 Water + proton + [ThiS protein] in the cytosol. Thiazole synthase, encoded by 457395.6.2559.peg.
- ATP + L-cysteine + 1-deoxy-D-xylulose 5-phosphate + L-tyrosine → 4-Hydroxy-benzyl alcohol + 4-Methyl-5-(2-phosphoethyl)-thiazole + L-alanine + AMP + Carbon dioxide + Water + proton + Diphosphate in the cytosol. thiazole phosphate synthesis, encoded by (457395.6.peg.2554 and 457395.6.peg.2555 and 457395.6.peg.2559 and 457395.6.peg.2561) or (457395.6.peg.2554 and 457395.6.peg.2559 and 457395.6.peg.2561 and 457395.6.peg.2998).
- ATP + Thiamin → AMP + proton + Thiamine diphosphate in the cytosol. Thiamin Pyrophosphokinase (Ec 2.7.6.2), encoded by 457395.6.peg.3672.

Genes: 457395.6.peg.2558, 457395.6.2558_16.peg, 457395.6.2559.peg, 457395.6.peg.265, 457395.6.265_18.peg, 457395.6.peg.2554, 457395.6.peg.2555, 457395.6.peg.2559, 457395.6.peg.2561, 457395.6.peg.2998, 457395.6.peg.3672, 457395.6.peg.4300, 457395.6.peg.2551, 457395.6.peg.2560, 457395.6.2560_5.peg